Path2Models BMID000000141791: Linoleic acid metabolism
Organism: Burkholderia ambifaria (strain ATCC BAA-244 / AMMD)
1 reaction and 5 genes.
The model assigns no subsystems; reactions are grouped by the KEGG pathway of their KEGG reaction, so a group may be only a fragment of its pathway. Arrows are two-way because the pipeline did not curate directions.

1. Linoleoyl-CoA,hydrogen-donor:oxygen oxidoreductase (MNXR60361_i), EC 1.14.19.-, 1.14.19.3
   2 H2O + gamma-linolenate + an oxidized electron acceptor <=> AH2 + linoleate + dioxygen  (intracellular)
   Genes: MetaCyc_GH48_5119_MONOMER or MetaCyc_GH48_5173_MONOMER or MetaCyc_GH48_695_MONOMER or MetaCyc_GH48_2622_MONOMER or MetaCyc_GH48_2803_MONOMER

Genes: MetaCyc_GH48_5119_MONOMER, MetaCyc_GH48_5173_MONOMER, MetaCyc_GH48_695_MONOMER, MetaCyc_GH48_2622_MONOMER, MetaCyc_GH48_2803_MONOMER